# De Novo Triacylglycerol Biosynthesis TG(8:0/i-19:0/20:0) (PW163994)

Organism: Bos taurus
Category: Metabolic
Propagated by homology from PW038632

## Description
A triglyceride (TG, triacylglycerol, TAG, or triacylglyceride) is an ester derived from glycerol and three fatty acids. Triglycerides are the main constituents of body fat in humans and other animals, as well as vegetable fat. They are also present in the blood to enable the bidirectional transference of adipose fat and blood glucose from the liver, and are a major component of human skin oils. (Wikipedia) De novo biosynthesis of triglycerides is also known as the phosphatidic acid pathway, and it is mainly associated with the liver and adipose tissue. All membrane-localized enzymes are coloured dark green in the image. First, dihydroxyacetone phosphate (or glycerone phosphate) from glycolysis is used by the cytosolic enzyme glycerol-3-phosphate dehydrogenase [NAD(+)] to synthesize sn-glycerol 3-phosphate. Second, the mitochondrial outer membrane enzyme glycerol-3-phosphate acyltransferase esterifies an acyl-group to the sn-1 position of sn-glycerol 3-phosphate to form 1-acyl-sn-glycerol 3-phosphate (lysophosphatidic acid or LPA). The next three steps are localized to the endoplasmic reticulum membrane. The enzyme 1-acyl-sn-glycerol-3-phosphate acyltransferase converts LPA into phosphatidic acid (1,2-diacyl-sn-glycerol 3-phosphate) by esterifying an acyl-group to the sn-2 position of the glycerol backbone. Next, magnesium-dependent phosphatidate phosphatase catalyzes the conversion of phosphatidic acid into diacylglycerol. Last, the enzyme diacylglycerol O-acyltransferase synthesizes triacylglycerol from diacylglycerol and a fatty acyl-CoA.

## Reactions among these elements
1. Dihydroxyacetone phosphate + NADH => Glycerol 3-phosphate + NAD; catalyst: Glycerol-3-phosphate dehydrogenase [NAD(+)], cytoplasmic (GPD1)
2. Octanoyl-CoA + Glycerol 3-phosphate => Coenzyme A + LysoPA(8:0/0:0); catalyst: Glycerol-3-phosphate acyltransferase (GNPAT)
3. LysoPA(8:0/0:0) + Isononadecanoyl-CoA => Coenzyme A + PA(8:0/i-19:0); catalyst: 1-Acyl-sn-glycerol-3-phosphate acyltransferase (AGPAT1)
4. PA(8:0/i-19:0) + Water => DG(8:0/i-19:0/0:0) + Phosphate; catalyst: Phosphatidate phosphatase
5. DG(8:0/i-19:0/0:0) + Eicosanoyl-CoA => TG(8:0/i-19:0/20:0) + Coenzyme A; catalyst: Diacylglycerol O-acyltransferase

## Proteins
Glycerol-3-phosphate dehydrogenase [NAD(+)], cytoplasmic (GPD1, Q5EA88)

## Metabolites
Coenzyme A; DG(8:0/i-19:0/0:0); Dihydroxyacetone phosphate; Eicosanoyl-CoA; Glycerol 3-phosphate; Hydrogen Ion; Isononadecanoyl-CoA; LysoPA(8:0/0:0); NAD; NADH; Octanoyl-CoA; PA(8:0/i-19:0); Phosphate; TG(8:0/i-19:0/20:0); Water